KBase model GCF_000757825.1: Phenylalanine metabolism
Organism: Cedecea neteri
6 reactions and 9 genes.
The model file names no subsystems; reactions are grouped by the subsystem or pathway that their identifiers have in BiGG, VMH, KEGG or MetaCyc, so a group may be only a fragment of its pathway.

1. acetaldehyde:NAD+ oxidoreductase (CoA-acetylating) (rxn00171_c0), EC 1.2.1.10
   NAD + CoA + Acetaldehyde <-> NADH + Acetyl-CoA + H+  (cytosol)
   Genes: JT31_RS22510
   KEGG R00228

2. 3-phenylpropanoate,NADH:oxygen oxidoreductase (2,3-hydroxylating) (rxn04597_c0), EC 1.14.12.19
   NADH + O2 + H+ + Phenylpropanoate -> NAD + cis-3-(3-carboxyethyl)-3,5-cyclohexadiene-1,2-diol  (cytosol)
   Genes: JT31_RS15555
   KEGG R06782

3. (S)-3-hydroxyacyl-CoA:NAD+ oxidoreductase (rxn04750_c0), EC 1.1.1.157, 1.1.1.35
   NAD + 4 H+ + (3S)-3-Hydroxyadipyl-CoA <-> NADH + 3-Oxoadipyl-CoA  (cytosol)
   Genes: JT31_RS11160 and JT31_RS18850 and JT31_RS20525
   KEGG R06941

4. Phenylacetaldehyde:NAD+ oxidoreductase (rxn01840_c0), EC 1.2.1.39, 1.2.1.5
   H2O + NAD + alpha-Tolualdehyde <-> NADH + H+ + PACT  (cytosol)
   Genes: JT31_RS00400
   KEGG R02536

5. Phenylacetate:CoA ligase (rxn01842_c0), EC 6.2.1.30
   ATP + CoA + PACT -> PPi + AMP + 2 H+ + Phenylacetyl-CoA  (cytosol)
   Genes: JT31_RS00500
   KEGG R02539

6. L-Phenylalanine:2-oxoglutarate aminotransferase (rxn00493_c0), EC 2.6.1.1, 2.6.1.5, 2.6.1.57
   2-Oxoglutarate + L-Phenylalanine <-> L-Glutamate + Phenylpyruvate  (cytosol)
   Genes: JT31_RS10725 or JT31_RS20195
   KEGG R00694

Genes: JT31_RS22510, JT31_RS15555, JT31_RS00500, JT31_RS11160, JT31_RS18850, JT31_RS20525, JT31_RS00400, JT31_RS10725, JT31_RS20195